Vitamin B6 metabolism in Acinetobacter baumannii Ab33333
Subsystem of AGORA2 Acinetobacter baumannii Ab33333, a genome-scale metabolic model of Acinetobacter baumannii Ab33333, version 2.01. It holds 10 reactions and 9 genes.

reaction | equation | compartment | EC | gene rule | PMID
Erythrose 4-phosphate dehydrogenase | D-Erythrose 4-phosphate + H2O + NAD+ <=> 4-Phospho-D-erythronate + 2 H+ + NADH | cytosol | 1.2.1.72 | 1168590.3.2419.peg | -
Erythronate 4-phosphate (4per) dehydrogenase | 4-Phospho-D-erythronate + NAD+ <=> H+ + NADH + 2-Oxo-3-hydroxy-4-phosphobutanoate | cytosol | 1.1.1.290 | 1168590.3.1702_4.peg or 1168590.3.841_3.peg | -
O-Phospho-4-hydroxy-L-threonine:2-oxoglutarate aminotransferase | L-glutamate + 2-Oxo-3-hydroxy-4-phosphobutanoate <=> 2-Oxoglutarate + O-Phospho-4-hydroxy-L-threonine | cytosol | 2.6.1.52 | 1168590.3.864.peg | -
4-Hydroxy-L-threonine synthase | H2O + O-Phospho-4-hydroxy-L-threonine => 4-Hydroxy-L-threonine + phosphate | cytosol | 4.2.3.1 | W9K_RS20680 | -
NAD-dependent threonine 4-phosphate dehydrogenase | NAD+ + O-Phospho-4-hydroxy-L-threonine <=> 2-Amino-3-oxo-4-phosphonooxybutyrate + H+ + NADH | cytosol | 1.1.1.262 | 1168590.3.529_6.peg | -
pyridoxine 5-phosphate synthase | 3-Amino-2-oxopropyl phosphate + 1-deoxy-D-xylulose 5-phosphate => 2 H2O + H+ + Pyridoxine 5-phosphate + phosphate | cytosol | 2.6.99.2 | 1168590.3.933.peg | -
Pyridoxine 5-Phosphate Oxidase | O2 + Pyridoxine 5-phosphate => Hydrogen peroxide + Pyridoxal 5-phosphate | cytosol | 1.4.3.5 | 1168590.3.200.peg | -
pyridoxine 5-phosphate oxidase (anaerboic | NAD+ + Pyridoxine 5-phosphate => H+ + NADH + Pyridoxal 5-phosphate | cytosol | 1.4.3.5 | - | -
Pyridoxine biosynthesis glutamine amidotransferase | Glyceraldehyde 3-phosphate + L-glutamine + D-ribulose 5-phosphate(2-) => L-glutamate + 3 H2O + H+ + phosphate + Pyridoxal 5-phosphate | cytosol | 2.4.2.- | - | -
Pyridoxamine 5-Phosphate Oxidase | H2O + O2 + Pyridoxamine 5-phosphate => Hydrogen peroxide + Ammonium + Pyridoxal 5-phosphate | cytosol | 1.4.3.5 | W9K_RS04930 | -

Genes: W9K_RS20680, 1168590.3.2419.peg, 1168590.3.864.peg, 1168590.3.200.peg, 1168590.3.933.peg, 1168590.3.1702_4.peg, 1168590.3.841_3.peg, 1168590.3.529_6.peg, W9K_RS04930